One subsystem of Mycobacterium_tuberculosis_H37Rv_SEED_model (yw595/SEED), a genome-scale metabolic model of Mycobacterium tuberculosis H37Rv: 4 reactions and 7 genes.

reaction | equation | compartment | EC | gene rule | PMID
Acetaldehyde:NAD+ oxidoreductase | H2O + NAD + Acetaldehyde → NADH + Acetate + 2 H+ | cytosol | 1.2.1.5 | (peg.147) or (peg.458) or (peg.768) | -
pyruvate:thiamin diphosphate acetaldehydetransferase | Pyruvate + TPP + H+ → CO2 + 2-Hydroxyethyl-ThPP | cytosol | 1.2.4.1 | peg.3004 and peg.3005 | -
2-(alpha-Hydroxyethyl)thiamine diphosphate:lipoamide | Lipoamide + 2-Hydroxyethyl-ThPP ⇌ TPP + S-Acetyldihydrolipoamide | cytosol | 1.2.4.1 | peg.2243 | -
rxn00544 | TPP + Acetaldehyde ⇌ 2-Hydroxyethyl-ThPP | cytosol | 4.1.1.1 | peg.854 | -

Subsystem: Pyruvate metabolism II: acetyl-CoA, acetogenesis from pyruvate